Path2Models BMID000000141461: genome-scale metabolic model of Desulfovibrio africanus str. Walvis Bay
Generated automatically from KEGG and MetaCyc with the SuBliMinaL Toolbox for the Path2Models project (PMID 24180668). The file also holds 803 placeholder transport steps without genes, one for each metabolite, which are not listed.

The model has 768 reactions, 1548 metabolites and 521 genes. Metabolites by compartment: intracellular 758, extracellular 757, biomass 33.
The model assigns no subsystems; reactions are grouped by the KEGG pathway of their KEGG reaction, so a group may be only a fragment of its pathway. Arrows are two-way because the pipeline did not curate directions.

Subsystems (reactions, genes):
- Purine metabolism: 80, 58
- Pyrimidine metabolism: 44, 38
- Fatty acid biosynthesis: 43, 15
- Glycolysis / Gluconeogenesis: 36, 56
- Arginine and proline metabolism: 36, 25
- Porphyrin and chlorophyll metabolism: 33, 23
- Pyruvate metabolism: 29, 43
- Phenylalanine, tyrosine and tryptophan biosynthesis: 28, 21
- Methane metabolism: 26, 57
- Amino sugar and nucleotide sugar metabolism: 26, 26
- Alanine, aspartate and glutamate metabolism: 25, 23
- Aminoacyl-tRNA biosynthesis: 25, 29
- Valine, leucine and isoleucine biosynthesis: 23, 12
- Pentose phosphate pathway: 22, 29
- Carbon fixation pathways in prokaryotes: 21, 49
- Citrate cycle (TCA cycle): 20, 26
- Cysteine and methionine metabolism: 20, 14
- Glycine, serine and threonine metabolism: 19, 22
- Starch and sucrose metabolism: 19, 20
- One carbon pool by folate: 19, 12
- Reactions with no subsystem: 18, 46
- Nicotinate and nicotinamide metabolism: 18, 10
- Pantothenate and CoA biosynthesis: 17, 14
- Glyoxylate and dicarboxylate metabolism: 16, 19
- Lysine biosynthesis: 16, 14
- Glycerophospholipid metabolism: 16, 19
- Lipopolysaccharide biosynthesis: 16, 13
- Biotin metabolism: 16, 14
- Carbon fixation in photosynthetic organisms: 15, 23
- Terpenoid backbone biosynthesis: 15, 9
- Peptidoglycan biosynthesis: 14, 12
- Fructose and mannose metabolism: 13, 18
- Nitrogen metabolism: 12, 15
- Folate biosynthesis: 12, 9
- Ubiquinone and other terpenoid-quinone biosynthesis: 11, 10
- Valine, leucine and isoleucine degradation: 10, 15
- Galactose metabolism: 9, 9
- Propanoate metabolism: 9, 9
- Sulfur metabolism: 9, 11
- Thiamine metabolism: 9, 8
- Riboflavin metabolism: 9, 6
- Biosynthesis of unsaturated fatty acids: 8, 11
- Histidine metabolism: 8, 9
- Streptomycin biosynthesis: 8, 13
- Selenocompound metabolism: 7, 9
- Phenylalanine metabolism: 6, 10
- D-Glutamine and D-glutamate metabolism: 6, 10
- Inositol phosphate metabolism: 5, 3
- C5-Branched dibasic acid metabolism: 5, 7
- Glutathione metabolism: 4, 4
- Taurine and hypotaurine metabolism: 4, 8
- Butanoate metabolism: 4, 10
- Tyrosine metabolism: 4, 5
- Tryptophan metabolism: 4, 2
- Polyketide sugar unit biosynthesis: 4, 8
- Lipoic acid metabolism: 4, 2
- Pentose and glucuronate interconversions: 3, 4
- Cyanoamino acid metabolism: 3, 5
- Glycerolipid metabolism: 3, 5
- Glucosinolate biosynthesis: 3, 2
- Chloroalkane and chloroalkene degradation: 3, 4
- Vitamin B6 metabolism: 3, 3
- Phenylpropanoid biosynthesis: 3, 1
- Fatty acid degradation: 2, 3
- Novobiocin biosynthesis: 2, 5
- Isoquinoline alkaloid biosynthesis: 2, 4
- Tropane, piperidine and pyridine alkaloid biosynthesis: 2, 4
- beta-Alanine metabolism: 2, 2
- D-Alanine metabolism: 2, 4
- Naphthalene degradation: 2, 1
- Aminobenzoate degradation: 2, 2
- Nitrotoluene degradation: 2, 9
- Sesquiterpenoid and triterpenoid biosynthesis: 2, 1
- Ascorbate and aldarate metabolism: 1, 1
- Lysine degradation: 1, 1
- Benzoxazinoid biosynthesis: 1, 1
- Butirosin and neomycin biosynthesis: 1, 1
- Biosynthesis of vancomycin group antibiotics: 1, 3
- Tetracycline biosynthesis: 1, 1
- Aflatoxin biosynthesis: 1, 1
- Fatty acid elongation: 1, 3
- Zeatin biosynthesis: 1, 1
- N-Glycan biosynthesis: 1, 1
- Various types of N-glycan biosynthesis: 1, 1
- Xylene degradation: 1, 1
- Benzoate degradation: 1, 1
- Dioxin degradation: 1, 1
- Biosynthesis of ansamycins: 1, 3
- Toluene degradation: 1, 1

Biomass reaction BIOMASS_REACTION: glycine + L-tyrosine zwitterion + L-aspartate(1-) + L-lysinium(1+) + L-threonine zwitterion + L-isoleucine zwitterion + L-leucine zwitterion + L-valine zwitterion + L-argininium(1+) + L-asparagine zwitterion + glutamate(1-) + L-glutamine zwitterion + L-proline + L-histidine zwitterion + L-alanine zwitterion + L-serine + L-cysteine zwitterion + L-methionine zwitterion + L-phenylalanine + L-tryptophan zwitterion + AMP + GMP(3-) + CMP + UMP(2-) + dAMP + dGMP(2-) + dCMP(2-) + dTMP + glycogen + ATP => ADP + phosphate + biomass